One subsystem of Bordbar2011_HumanErythrocyteMet_COBRA (SBRG/bigg_models_data), a genome-scale metabolic model of an organism or community that the file does not name: 4 reactions and 2 genes.

1. thiamine diphosphokinase, EC 2.7.6.2
   ATP + Thiamin → AMP + H+ + Thiamine diphosphate  (cytoplasm)
   Genes: Tpk1.1

2. thiamin pyrophosphatase, EC 3.6.1, 3.6.1.-, 3.6.1.15
   H2O + Thiamine diphosphate → H+ + Phosphate + Thiamin monophosphate  (cytoplasm)

3. thiamine-diphosphate kinase, EC 2.7.4.15, 2.7.6.2
   ATP + Thiamine diphosphate → ADP + Thiamin triphosphate  (cytoplasm)

4. thiamine-triphosphatase, EC 3.6.1.28
   H2O + Thiamin triphosphate → H+ + Phosphate + Thiamine diphosphate  (cytoplasm)
   Genes: ThmtP.1

Subsystem: Thiamine Metabolism